Histidine metabolism in Escherichia coli str. K-12 substr. MG1655
Subsystem of m9-EX_glc__D_e10.0-EX_met__L_e8.33Context_Model (extrevaro/e-merlin), a genome-scale metabolic model of Escherichia coli str. K-12 substr. MG1655. It holds 10 reactions and 9 genes.
The model file names no subsystems; reactions are grouped by the subsystem or pathway that their identifiers have in BiGG, VMH, KEGG or MetaCyc, so a group may be only a fragment of its pathway.

1. Phosphoribosylpyrophosphate synthetase (PRPPS), EC 2.7.6.1
   ATP C10H12N5O13P3 + Alpha-D-Ribose 5-phosphate ⇌ AMP C10H12N5O7P + H+ + 5-Phospho-alpha-D-ribose 1-diphosphate  (cytosol)
   Genes: prs

2. ATP phosphoribosyltransferase (ATPPRT), EC 2.4.2.17
   ATP C10H12N5O13P3 + 5-Phospho-alpha-D-ribose 1-diphosphate → Diphosphate + 1-(5-Phosphoribosyl)-ATP  (cytosol)
   Genes: hisG

3. Phosphoribosyl-ATP pyrophosphatase (PRATPP), EC 3.6.1.31
   H2O + 1-(5-Phosphoribosyl)-ATP → H+ + Diphosphate + 1-(5-Phosphoribosyl)-AMP  (cytosol)
   Genes: hisI

4. Phosphoribosyl-AMP cyclohydrolase (PRAMPC), EC 3.5.4.19
   H2O + 1-(5-Phosphoribosyl)-AMP → 1-(5-Phosphoribosyl)-5-[(5-phosphoribosylamino)methylideneamino]imidazole-4-carboxamide  (cytosol)
   Genes: hisI

5. 1-(5-phosphoribosyl)-5-[(5-phosphoribosylamino)methylideneamino)imidazole-4-carboxamide isomerase (PRMICI), EC 5.3.1.16
   1-(5-Phosphoribosyl)-5-[(5-phosphoribosylamino)methylideneamino]imidazole-4-carboxamide ⇌ 5-[(5-phospho-1-deoxyribulos-1-ylamino)methylideneamino]-1-(5-phosphoribosyl)imidazole-4-carboxamide  (cytosol)
   Genes: hisA

6. Imidazole-glycerol-3-phosphate synthase (IG3PS), EC 2.4.2.-, 4.1.3.-, 4.3.2.
   L-Glutamine + 5-[(5-phospho-1-deoxyribulos-1-ylamino)methylideneamino]-1-(5-phosphoribosyl)imidazole-4-carboxamide → 5-Amino-1-(5-Phospho-D-ribosyl)imidazole-4-carboxamide + D-erythro-1-(Imidazol-4-yl)glycerol 3-phosphate + L-Glutamate + H+  (cytosol)
   Genes: hisH and hisF

7. Imidazoleglycerol-phosphate dehydratase (IGPDH), EC 4.2.1.19
   D-erythro-1-(Imidazol-4-yl)glycerol 3-phosphate → H2O + 3-(Imidazol-4-yl)-2-oxopropyl phosphate  (cytosol)
   Genes: hisB

8. Histidinol-phosphate transaminase (HSTPT), EC 2.6.1.9
   L-Glutamate + 3-(Imidazol-4-yl)-2-oxopropyl phosphate → 2-Oxoglutarate + L-Histidinol phosphate  (cytosol)
   Genes: hisC

9. Histidinol-phosphatase (HISTP), EC 3.1.3.15
   H2O + L-Histidinol phosphate → L-Histidinol + Phosphate  (cytosol)
   Genes: hisB

10. Histidinol dehydrogenase (HISTD), EC 1.1.1.23
   H2O + L-Histidinol + 2 NAD+ → 3 H+ + L-Histidine + 2 NADH  (cytosol)
   Genes: hisD

Genes: hisG, hisD, hisB, hisC, hisH, hisF, hisI, hisA, prs